Pathway: 2-Oxocarboxylic acid metabolism - Streptomyces sp. RLB1-33
KEGG pathway strl01210
Organism: Streptomyces sp. RLB1-33 (Prokaryotes > Bacteria > Actinomycetota > Streptomyces)
Genes are placed on KEGG's reference pathway by orthology. The organism may not use every step.
Class: Pathway map

Valine/isoleucine biosynthesis, pyruvate => valine / 2-oxobutanoate => isoleucine (module M00019, complete in this genome):
(1) Pyruvate => (S)-2-Acetolactate. (S)-2-Acetolactate + CO2 <=> 2 Pyruvate (R00226, EC 2.2.1.6). Catalysed by acetolactate synthase I/II/III large subunit: HEP84_20505, HEP84_23270, HEP84_35080; acetolactate synthase I/III small subunit: ilvN (HEP84_35085).
(2) (S)-2-Acetolactate <=> 3-Hydroxy-3-methyl-2-oxobutanoic acid (R05071, EC 1.1.1.86). Catalysed by ketol-acid reductoisomerase: ilvC (HEP84_35090).
(3) 3-Hydroxy-3-methyl-2-oxobutanoic acid => (R)-2,3-Dihydroxy-3-methylbutanoate. (R)-2,3-Dihydroxy-3-methylbutanoate + NADP+ <=> 3-Hydroxy-3-methyl-2-oxobutanoic acid + NADPH + H+ (R04440, EC 1.1.1.86). Catalysed by ketol-acid reductoisomerase: ilvC.
- Alternative to steps 2-3: (S)-2-Acetolactate => (R)-2,3-Dihydroxy-3-methylbutanoate. (R)-2,3-Dihydroxy-3-methylbutanoate + NADP+ <=> (S)-2-Acetolactate + NADPH + H+ (R04439, EC 1.1.1.86). Catalysed by ketol-acid reductoisomerase: ilvC.
(4) (R)-2,3-Dihydroxy-3-methylbutanoate => 3-Methyl-2-oxobutanoic acid. (R)-2,3-Dihydroxy-3-methylbutanoate <=> 3-Methyl-2-oxobutanoic acid + H2O (R04441, EC 4.2.1.9). Catalysed by dihydroxy-acid dehydratase: ilvD (HEP84_29185).
(5) 3-Methyl-2-oxobutanoic acid <=> L-Valine. L-Valine + 2-Oxoglutarate <=> 3-Methyl-2-oxobutanoic acid + L-Glutamate (R01214, EC 2.6.1.42). Catalysed by branched-chain amino acid aminotransferase: HEP84_12725, HEP84_35170, HEP84_44435.
(6) New starting compound: 2-Oxobutanoate => (S)-2-Aceto-2-hydroxybutanoate. Pyruvate + 2-Oxobutanoate <=> (S)-2-Aceto-2-hydroxybutanoate + CO2 (R08648, EC 2.2.1.6). Catalysed by acetolactate synthase I/II/III large subunit: HEP84_20505, HEP84_23270, HEP84_35080; acetolactate synthase I/III small subunit: ilvN.
(7) (S)-2-Aceto-2-hydroxybutanoate <=> (R)-3-Hydroxy-3-methyl-2-oxopentanoate (R05069, EC 1.1.1.86). Catalysed by ketol-acid reductoisomerase: ilvC.
(8) (R)-3-Hydroxy-3-methyl-2-oxopentanoate => (R)-2,3-Dihydroxy-3-methylpentanoate. (R)-2,3-Dihydroxy-3-methylpentanoate + NADP+ <=> (R)-3-Hydroxy-3-methyl-2-oxopentanoate + NADPH + H+ (R05068, EC 1.1.1.86). Catalysed by ketol-acid reductoisomerase: ilvC.
(9) (R)-2,3-Dihydroxy-3-methylpentanoate => (S)-3-Methyl-2-oxopentanoic acid. (R)-2,3-Dihydroxy-3-methylpentanoate <=> (S)-3-Methyl-2-oxopentanoic acid + H2O (R05070, EC 4.2.1.9). Catalysed by dihydroxy-acid dehydratase: ilvD.
(10) (S)-3-Methyl-2-oxopentanoic acid <=> L-Isoleucine. L-Isoleucine + 2-Oxoglutarate <=> (S)-3-Methyl-2-oxopentanoic acid + L-Glutamate (R02199, EC 2.6.1.42). Catalysed by branched-chain amino acid aminotransferase: HEP84_12725, HEP84_35170, HEP84_44435.

Citrate cycle, first carbon oxidation, oxaloacetate => 2-oxoglutarate (module M00010, complete in this genome):
(1) Oxaloacetate + Acetyl-CoA => Citrate. Citrate + CoA <=> Acetyl-CoA + H2O + Oxaloacetate (R00351, EC 2.3.3.1). Catalysed by citrate synthase: HEP84_20330, HEP84_23850, HEP84_37380, HEP84_37385.
(2) Citrate => Isocitrate. Citrate <=> cis-Aconitate + H2O (R01325, EC 4.2.1.3). Catalysed by aconitate hydratase A / 2-methylisocitrate dehydratase: acnA (HEP84_37915). Then: Isocitrate <=> cis-Aconitate + H2O (R01900, EC 4.2.1.3). Catalysed by aconitate hydratase A / 2-methylisocitrate dehydratase: acnA. Alternatively: Citrate <=> Isocitrate (R01324, EC 4.2.1.3). Catalysed by aconitate hydratase A / 2-methylisocitrate dehydratase: acnA.
(3) Isocitrate => 2-Oxoglutarate. Isocitrate + NADP+ <=> Oxalosuccinate + NADPH + H+ (R01899, EC 1.1.1.42). Catalysed by isocitrate dehydrogenase: HEP84_44280. Then: Oxalosuccinate <=> 2-Oxoglutarate + CO2 (R00268, EC 1.1.1.42). Catalysed by isocitrate dehydrogenase: HEP84_44280. Alternatively: Isocitrate + NADP+ <=> 2-Oxoglutarate + CO2 + NADPH + H+ (R00267, EC 1.1.1.42). Catalysed by isocitrate dehydrogenase: HEP84_44280.

Ornithine biosynthesis, glutamate => ornithine (module M00028, complete in this genome):
(1) L-Glutamate => N-Acetyl-L-glutamate. Acetyl-CoA + L-Glutamate <=> CoA + N-Acetyl-L-glutamate (R00259, EC 2.3.1.1). Catalysed by amino-acid N-acetyltransferase: HEP84_29065; glutamate N-acetyltransferase / amino-acid N-acetyltransferase: argJ (HEP84_12955); N-acetylglutamate synthase: HEP84_33040.
(2) N-Acetyl-L-glutamate => N-Acetyl-L-glutamate 5-phosphate. ATP + N-Acetyl-L-glutamate <=> ADP + N-Acetyl-L-glutamate 5-phosphate (R02649, EC 2.7.2.8). Catalysed by acetylglutamate kinase: argB (HEP84_12950).
(3) N-Acetyl-L-glutamate 5-phosphate => N-Acetyl-L-glutamate 5-semialdehyde. N-Acetyl-L-glutamate 5-semialdehyde + Orthophosphate + NADP+ <=> N-Acetyl-L-glutamate 5-phosphate + NADPH + H+ (R03443, EC 1.2.1.38). Catalysed by N-acetyl-gamma-glutamyl-phosphate reductase: argC (HEP84_12960).
(4) N-Acetyl-L-glutamate 5-semialdehyde => N-Acetylornithine. N-Acetylornithine + 2-Oxoglutarate <=> N-Acetyl-L-glutamate 5-semialdehyde + L-Glutamate (R02283, EC 2.6.1.11). Catalysed by acetylornithine/N-succinyldiaminopimelate aminotransferase: HEP84_12945.
(5) N-Acetylornithine => L-Ornithine. N-Acetylornithine + L-Glutamate <=> L-Ornithine + N-Acetyl-L-glutamate (R02282, EC 2.3.1.35). Catalysed by glutamate N-acetyltransferase / amino-acid N-acetyltransferase: argJ.

Leucine biosynthesis, 2-oxoisovalerate => 2-oxoisocaproate (module M00432, complete in this genome):
(1) 3-Methyl-2-oxobutanoic acid + Acetyl-CoA => alpha-Isopropylmalate. alpha-Isopropylmalate + CoA <=> Acetyl-CoA + 3-Methyl-2-oxobutanoic acid + H2O (R01213, EC 2.3.3.13). Catalysed by 2-isopropylmalate synthase: leuA (HEP84_19050), cimA (HEP84_35215).
(2) alpha-Isopropylmalate => (2R,3S)-3-Isopropylmalate. alpha-Isopropylmalate <=> 2-Isopropylmaleate + H2O (R03968, EC 4.2.1.33). Catalysed by 3-isopropylmalate/(R)-2-methylmalate dehydratase large subunit: leuC (HEP84_35415); 3-isopropylmalate/(R)-2-methylmalate dehydratase small subunit: leuD (HEP84_35420). Then: (2R,3S)-3-Isopropylmalate <=> 2-Isopropylmaleate + H2O (R04001, EC 4.2.1.33). Catalysed by 3-isopropylmalate/(R)-2-methylmalate dehydratase large subunit: leuC; 3-isopropylmalate/(R)-2-methylmalate dehydratase small subunit: leuD.
(3) (2R,3S)-3-Isopropylmalate => 4-Methyl-2-oxopentanoate. (2R,3S)-3-Isopropylmalate + NAD+ <=> (2S)-2-Isopropyl-3-oxosuccinate + NADH + H+ (R04426, EC 1.1.1.85). Catalysed by 3-isopropylmalate dehydrogenase: HEP84_35165, HEP84_44335. Then: 4-Methyl-2-oxopentanoate + CO2 <=> (2S)-2-Isopropyl-3-oxosuccinate (R01652). Non-enzymatic.

Ectoine biosynthesis, aspartate => ectoine (module M00033, complete in this genome):
(1) L-Aspartate => 4-Phospho-L-aspartate. ATP + L-Aspartate <=> ADP + 4-Phospho-L-aspartate (R00480, EC 2.7.2.4). Catalysed by aspartate kinase: HEP84_28300.
(2) 4-Phospho-L-aspartate => L-Aspartate 4-semialdehyde. L-Aspartate 4-semialdehyde + Orthophosphate + NADP+ <=> 4-Phospho-L-aspartate + NADPH + H+ (R02291, EC 1.2.1.11). Catalysed by aspartate-semialdehyde dehydrogenase: HEP84_19825, HEP84_28305.
(3) L-Aspartate 4-semialdehyde => L-2,4-Diaminobutanoate. L-Glutamate + L-Aspartate 4-semialdehyde <=> 2-Oxoglutarate + L-2,4-Diaminobutanoate (R06977, EC 2.6.1.76). Catalysed by diaminobutyrate-2-oxoglutarate transaminase: HEP84_37185.
(4) L-2,4-Diaminobutanoate => N(gamma)-Acetyldiaminobutyrate. L-2,4-Diaminobutanoate + Acetyl-CoA <=> N(gamma)-Acetyldiaminobutyrate + CoA (R06978, EC 2.3.1.178). Catalysed by L-2,4-diaminobutyric acid acetyltransferase: ectA (HEP84_14930).
(5) N(gamma)-Acetyldiaminobutyrate => Ectoine. N(gamma)-Acetyldiaminobutyrate <=> H2O + Ectoine (R06979, EC 4.2.1.108). Catalysed by L-ectoine synthase: HEP84_14940.

Isoleucine biosynthesis, pyruvate => 2-oxobutanoate (module M00535, partly present):
(1) Pyruvate => (R)-2-Methylmalate. Reaction R07399. No gene is listed for this step.
(2) (R)-2-Methylmalate => 2-Methylmaleate. (R)-2-Methylmalate <=> 2-Methylmaleate + H2O (R03896, EC 4.2.1.35). Catalysed by 3-isopropylmalate/(R)-2-methylmalate dehydratase large subunit: leuC; 3-isopropylmalate/(R)-2-methylmalate dehydratase small subunit: leuD.
(3) 2-Methylmaleate => D-erythro-3-Methylmalate. 2-Methylmaleate + H2O <=> D-erythro-3-Methylmalate (R03898, EC 4.2.1.35). Catalysed by 3-isopropylmalate/(R)-2-methylmalate dehydratase large subunit: leuC; 3-isopropylmalate/(R)-2-methylmalate dehydratase small subunit: leuD.
(4) D-erythro-3-Methylmalate => 2-Oxobutanoate. 2-Oxobutanoate + CO2 + NADH + H+ <=> D-erythro-3-Methylmalate + NAD+ (R00994, EC 1.1.1.85). Catalysed by 3-isopropylmalate dehydrogenase: HEP84_35165, HEP84_44335.

Further reactions:
- 2-Oxoglutarate <=> L-Glutamate. L-Alanine + 2-Oxoglutarate <=> Pyruvate + L-Glutamate (R00258, EC 2.6.1.2). Catalysed by alanine-synthesizing transaminase: HEP84_32400, HEP84_39770.
- Links 2-Oxoglutarate + L-Phenylalanine and L-Glutamate + Phenylpyruvate. L-Phenylalanine + 2-Oxoglutarate <=> Phenylpyruvate + L-Glutamate (R00694, EC 2.6.1.1). Catalysed by aspartate aminotransferase: HEP84_30310, HEP84_47440.
- Links 2-Oxoglutarate + L-Tyrosine and L-Glutamate + 3-(4-Hydroxyphenyl)pyruvate. L-Tyrosine + 2-Oxoglutarate <=> 3-(4-Hydroxyphenyl)pyruvate + L-Glutamate (R00734, EC 2.6.1.1). Catalysed by aspartate aminotransferase: HEP84_30310, HEP84_47440.
- 2-Oxoglutarate => Succinyl-CoA. 2 Reduced ferredoxin + Succinyl-CoA + CO2 + 2 H+ <=> 2 Oxidized ferredoxin + 2-Oxoglutarate + CoA (R01197, EC 1.2.7.11, 1.2.7.3). Catalysed by 2-oxoglutarate/2-oxoacid ferredoxin oxidoreductase subunit alpha: HEP84_30105; 2-oxoglutarate/2-oxoacid ferredoxin oxidoreductase subunit beta: HEP84_30100.
- 2-Oxoglutarate => Succinyl-CoA. 2-Oxoglutarate + CoA + NAD+ <=> Succinyl-CoA + CO2 + NADH + H+ (R08549, EC 1.2.1.105). Catalysed by dihydrolipoyl dehydrogenase: lpdA (HEP84_08035), lpdA (HEP84_16860); multifunctional 2-oxoglutarate metabolism enzyme: HEP84_33800.
- 2-Oxoadipate => Glutaryl-CoA. 2-Oxoadipate + CoA + NAD+ <=> Glutaryl-CoA + CO2 + NADH + H+ (R01933, EC 1.2.1.-). Catalysed by dihydrolipoyl dehydrogenase: lpdA.
- 2-Oxoadipate <=> L-2-Aminoadipate. L-2-Aminoadipate + 2-Oxoglutarate <=> 2-Oxoadipate + L-Glutamate (R01939, EC 2.6.1.39). Catalysed by 2-aminoadipate transaminase: HEP84_29355.
- Pyruvate => Acetyl-CoA. Pyruvate + CoA + NAD+ <=> Acetyl-CoA + CO2 + NADH + H+ (R00209, EC 1.2.1.104). Catalysed by pyruvate dehydrogenase E1 component: aceE (HEP84_18090); dihydrolipoyl dehydrogenase: lpdA; pyruvate dehydrogenase E2 component (dihydrolipoyllysine-residue acetyltransferase): sucB (HEP84_16865), HEP84_53915.
- Pyruvate => Acetyl-CoA. 2 Reduced ferredoxin + Acetyl-CoA + CO2 + 2 H+ <=> 2 Oxidized ferredoxin + Pyruvate + CoA (R01196, EC 1.2.7.11). Catalysed by 2-oxoglutarate/2-oxoacid ferredoxin oxidoreductase subunit alpha: HEP84_30105; 2-oxoglutarate/2-oxoacid ferredoxin oxidoreductase subunit beta: HEP84_30100.
- 3-Methyl-2-oxobutanoic acid => 2-Methylpropanoyl-CoA. 3-Methyl-2-oxobutanoic acid + CoA + NAD+ <=> 2-Methylpropanoyl-CoA + CO2 + NADH + H+ (R01210, EC 1.2.1.25). Catalysed by 2-oxoisovalerate dehydrogenase E1 component subunit alpha: pdhA (HEP84_27020); 2-oxoisovalerate dehydrogenase E1 component subunit beta: HEP84_26945, HEP84_27025; dihydrolipoyl dehydrogenase: lpdA; 2-oxoisovalerate dehydrogenase E2 component (dihydrolipoyl transacylase): HEP84_26950, HEP84_27030; 2-oxoisovalerate dehydrogenase E1 component: HEP84_53910.
- 2-Oxobutanoate <=> (S)-2-Aminobutanoate. (S)-2-Aminobutanoate + 2-Oxoglutarate <=> 2-Oxobutanoate + L-Glutamate (R10991, EC 2.6.1.42). Catalysed by branched-chain amino acid aminotransferase: HEP84_12725, HEP84_35170, HEP84_44435.
- (S)-3-Methyl-2-oxopentanoic acid => (S)-2-Methylbutanoyl-CoA. (S)-3-Methyl-2-oxopentanoic acid + CoA + NAD+ <=> (S)-2-Methylbutanoyl-CoA + CO2 + NADH + H+ (R03171, EC 1.2.1.25). Catalysed by 2-oxoisovalerate dehydrogenase E1 component subunit alpha: pdhA; 2-oxoisovalerate dehydrogenase E1 component subunit beta: HEP84_26945, HEP84_27025; dihydrolipoyl dehydrogenase: lpdA; 2-oxoisovalerate dehydrogenase E2 component (dihydrolipoyl transacylase): HEP84_26950, HEP84_27030; 2-oxoisovalerate dehydrogenase E1 component: HEP84_53910.
- Oxaloacetate <=> L-Aspartate. L-Aspartate + 2-Oxoglutarate <=> Oxaloacetate + L-Glutamate (R00355, EC 2.6.1.1). Catalysed by aspartate aminotransferase: HEP84_30310, HEP84_47440.
- alpha-Isopropylmalate => (2R,3S)-3-Isopropylmalate. (2R,3S)-3-Isopropylmalate <=> alpha-Isopropylmalate (R10170, EC 4.2.1.33). Catalysed by 3-isopropylmalate/(R)-2-methylmalate dehydratase large subunit: leuC; 3-isopropylmalate/(R)-2-methylmalate dehydratase small subunit: leuD.
- (2R,3S)-3-Isopropylmalate => 4-Methyl-2-oxopentanoate. (2R,3S)-3-Isopropylmalate + NAD+ <=> 4-Methyl-2-oxopentanoate + CO2 + NADH + H+ (R10052, EC 1.1.1.85). Catalysed by 3-isopropylmalate dehydrogenase: HEP84_35165, HEP84_44335.
- 4-Methyl-2-oxopentanoate <=> L-Leucine. L-Leucine + 2-Oxoglutarate <=> 4-Methyl-2-oxopentanoate + L-Glutamate (R01090, EC 2.6.1.42). Catalysed by branched-chain amino acid aminotransferase: HEP84_12725, HEP84_35170, HEP84_44435.
- 4-Methyl-2-oxopentanoate => 3-Methylbutanoyl-CoA. 4-Methyl-2-oxopentanoate + CoA + NAD+ <=> 3-Methylbutanoyl-CoA + CO2 + NADH + H+ (R01651, EC 1.2.1.25). Catalysed by 2-oxoisovalerate dehydrogenase E1 component subunit alpha: pdhA; 2-oxoisovalerate dehydrogenase E1 component subunit beta: HEP84_26945, HEP84_27025; dihydrolipoyl dehydrogenase: lpdA; 2-oxoisovalerate dehydrogenase E2 component (dihydrolipoyl transacylase): HEP84_26950, HEP84_27030; 2-oxoisovalerate dehydrogenase E1 component: HEP84_53910.
- L-Alanine <=> Pyruvate. L-Alanine + Glyoxylate <=> Pyruvate + Glycine (R00369, EC 2.6.1.-). Catalysed by 2-aminoadipate transaminase: HEP84_29355.
- 2-(2'-Methylthio)ethylmalic acid <=> 3-(2'-Methylthio)ethylmalic acid (R08620, EC 4.2.1.170). Catalysed by 3-isopropylmalate/(R)-2-methylmalate dehydratase large subunit: leuC.
- Links 2-Oxo-5-methylthiopentanoic acid and Homomethionine. 2-Oxo-5-methylthiopentanoic acid + L-Amino acid <=> Homomethionine + 2-Oxo acid (R08622, EC 2.6.1.-). Catalysed by branched-chain amino acid aminotransferase: HEP84_12725, HEP84_35170, HEP84_44435.
- 2-(3'-Methylthio)propylmalic acid <=> 3-(3'-Methylthio)propylmalic acid (R08624, EC 4.2.1.170). Catalysed by 3-isopropylmalate/(R)-2-methylmalate dehydratase large subunit: leuC.
- Links 2-Oxo-6-methylthiohexanoic acid and Dihomomethionine. 2-Oxo-6-methylthiohexanoic acid + L-Amino acid <=> Dihomomethionine + 2-Oxo acid (R08626, EC 2.6.1.-). Catalysed by branched-chain amino acid aminotransferase: HEP84_12725, HEP84_35170, HEP84_44435.
- 2-(4'-Methylthio)butylmalic acid <=> 3-(4'-Methylthio)butylmalic acid (R08628, EC 4.2.1.170). Catalysed by 3-isopropylmalate/(R)-2-methylmalate dehydratase large subunit: leuC.
- 2-(5'-Methylthio)pentylmalic acid <=> 3-(5'-Methylthio)pentylmalic acid (R08634, EC 4.2.1.170). Catalysed by 3-isopropylmalate/(R)-2-methylmalate dehydratase large subunit: leuC.
- 2-(6'-Methylthio)hexylmalic acid <=> 3-(6'-Methylthio)hexylmalic acid (R08641, EC 4.2.1.170). Catalysed by 3-isopropylmalate/(R)-2-methylmalate dehydratase large subunit: leuC.
- 2-(7'-Methylthio)heptylmalic acid <=> 3-(7'-Methylthio)heptylmalic acid (R08645, EC 4.2.1.170). Catalysed by 3-isopropylmalate/(R)-2-methylmalate dehydratase large subunit: leuC.

Modules complete in this genome:
- Valine/isoleucine biosynthesis, pyruvate => valine / 2-oxobutanoate => isoleucine (M00019)
- Ornithine biosynthesis, glutamate => ornithine (M00028)
- Ectoine biosynthesis, aspartate => ectoine (M00033)
- Citrate cycle, first carbon oxidation, oxaloacetate => 2-oxoglutarate (M00010)
- Citrate cycle, second carbon oxidation, 2-oxoglutarate => oxaloacetate (M00011)
- Leucine biosynthesis, 2-oxoisovalerate => 2-oxoisocaproate (M00432)
- Pyruvate oxidation, pyruvate => acetyl-CoA (M00307)
